One subsystem of Lactobacillus fermentum strain NCDC 400 (Tjmoutinho/Lactobacillus), a genome-scale metabolic model of Limosilactobacillus fermentum: 7 reactions and 5 genes.
The model file names no subsystems; reactions are grouped by the subsystem or pathway that their identifiers have in BiGG, VMH, KEGG or MetaCyc, so a group may be only a fragment of its pathway.

1. D-erythrose 4-phosphate:NAD+ oxidoreductase, EC 1.2.1.72
   H2O + NAD + D-Erythrose4-phosphate => NADH + 2 H+ + 4-Phosphoerythronate  (cytosol)
   Genes: 1613_._168_._peg_._373

2. ATP:pyridoxal 5'-phosphotransferase, EC 2.7.1.35
   ATP + Pyridoxal <=> ADP + Pyridoxal phosphate + H+  (cytosol)
   Genes: 1613_._168_._peg_._104 or 1613_._168_._peg_._1912

3. O-Phospho-4-hydroxy-L-threonine phospho-lyase (adding water), EC 4.2.3.1
   H2O + 4-(Phosphonooxy)-threonine => Phosphate + 4-Hydroxy-L-threonine  (cytosol)
   Genes: 1613_._168_._peg_._1910

4. ATP:pyridoxine 5'-phosphotransferase, EC 2.7.1.-, 2.7.1.35
   ATP + Pyridoxol <=> ADP + H+ + Pyridoxine phosphate  (cytosol)
   Genes: 1613_._168_._peg_._104 or 1613_._168_._peg_._1912

5. ATP:pyridoxal 5'-phosphotransferase, EC 2.7.1.35
   ATP + PM <=> ADP + H+ + Pyridoxamine phosphate  (cytosol)
   Genes: 1613_._168_._peg_._104 or 1613_._168_._peg_._1912

6. O-Phospho-4-hydroxy-L-threonine:2-oxoglutarate aminotransferase, EC 2.6.1.52
   2-Oxoglutarate + 4-(Phosphonooxy)-threonine <=> L-Glutamate + 2-Oxo-3-hydroxy-4-phosphobutanoate  (cytosol)
   Genes: 1613_._168_._peg_._1113

7. Pyridoxal 5-phosphate synthase
   L-Glutamine + Glyceraldehyde3-phosphate + D-Ribulose5-phosphate => 3 H2O + Phosphate + Pyridoxal phosphate + L-Glutamate + H+  (cytosol)

Subsystem: Vitamin B6 metabolism